# Fatty acid degradation - Clostridium acetobutylicum ATCC 824
KEGG pathway cac00071
Organism: Clostridium acetobutylicum ATCC 824 (Prokaryotes > Bacteria > Clostridia > Clostridium)
Derived from the reference map by orthology, which does not show that the pathway is active here.
Class: Metabolism > Lipid metabolism

Reactions
Hexanoyl-CoA => trans-Hex-2-enoyl-CoA. Hexanoyl-CoA + FAD <=> trans-Hex-2-enoyl-CoA + FADH2 (R04751, EC 1.3.8.1). Catalysed by butyryl-CoA dehydrogenase: bcd (CA_C2711).
3-Oxohexanoyl-CoA <=> Butanoyl-CoA + Acetyl-CoA. Acetyl-CoA + Butanoyl-CoA <=> CoA + 3-Oxohexanoyl-CoA (R01177, EC 2.3.1.9). Catalysed by acetyl-CoA C-acetyltransferase: thil (CA_P0078), CA_C2873.
Butanoyl-CoA => Crotonoyl-CoA. Butanoyl-CoA + FAD <=> FADH2 + Crotonoyl-CoA (R01175, EC 1.3.8.1). Catalysed by butyryl-CoA dehydrogenase: bcd.
Acetoacetyl-CoA <=> Acetyl-CoA. 2 Acetyl-CoA <=> CoA + Acetoacetyl-CoA (R00238, EC 2.3.1.9). Catalysed by acetyl-CoA C-acetyltransferase: thil, CA_C2873.
Primary alcohol <=> Aldehyde. Primary alcohol + NAD+ <=> Aldehyde + NADH + H+ (R00623, EC 1.1.1.1). Catalysed by S-(hydroxymethyl)glutathione dehydrogenase / alcohol dehydrogenase: CA_C3375; acetaldehyde dehydrogenase / alcohol dehydrogenase: adhe (CA_P0035), adhe1 (CA_P0162).
Oxidized rubredoxin => Reduced rubredoxin. 2 Reduced rubredoxin + NAD+ + H+ <=> 2 Oxidized rubredoxin + NADH (R02000, EC 1.18.1.1). Catalysed by rubredoxin---NAD+ reductase: CA_C2448.
